A KEGG organism pathway
Organism: Pseudomonas aeruginosa PAO1 (Prokaryotes > Bacteria > other Gammaproteobacteria > Pseudomonas) (part 7 of 10)
The steps and any description are KEGG's general ones. This genome's genes are matched to them by orthology.

[Further reactions]
D-Glyceraldehyde 3-phosphate <=> 3-Phospho-D-glycerate. D-Glyceraldehyde 3-phosphate + NADP+ + H2O <=> 3-Phospho-D-glycerate + NADPH + H+ (R01058, EC 1.2.1.9). Catalysed by glyceraldehyde-3-phosphate dehydrogenase (NADP+): PA2323.
Thiamin monophosphate <=> Thiamine. Thiamin monophosphate + H2O <=> Thiamine + Orthophosphate (R02135, EC 3.1.3.1, 3.1.3.100). Catalysed by alkaline phosphatase: phoA; ribosome biogenesis GTPase / thiamine phosphate phosphatase: PA4952.
2-trans,6-trans-Farnesal <=> Farnesoic acid. 2-trans,6-trans-Farnesal + NAD+ + H2O <=> Farnesoic acid + NADH + H+ (R08146, EC 1.2.1.3). Catalysed by aldehyde dehydrogenase (NAD+): PA1027, PA4899.
Nicotinate <=> 6-Hydroxynicotinate. Nicotinate + H2O + 2 Ferricytochrome <=> 6-Hydroxynicotinate + 2 Ferrocytochrome + 2 H+ (R09473, EC 1.17.2.1). Catalysed by nicotinate dehydrogenase subunit A: PA1602; nicotinate dehydrogenase subunit B: PA1601.
L-Threonine <=> 2-Oxobutanoate. L-Threonine <=> 2-Oxobutanoate + Ammonia (R00996, EC 4.3.1.19). Catalysed by threonine dehydratase: ilvA1, PA0851, ilvA2.
7,8-Dihydroneopterin 3'-triphosphate <=> 6-Pyruvoyltetrahydropterin. 7,8-Dihydroneopterin 3'-triphosphate <=> 6-Pyruvoyltetrahydropterin + Triphosphate (R04286, EC 4.2.3.12). Catalysed by 6-pyruvoyltetrahydropterin/6-carboxytetrahydropterin synthase: PA2666.
Ammonia <=> L-Glutamine. ATP + L-Glutamate + Ammonia <=> ADP + Orthophosphate + L-Glutamine (R00253, EC 6.3.1.2). Catalysed by glutamine synthetase: spuI (PA0296), spuB (PA0298), PA1566, PA2040, PA3356, glnA (PA5119), PA5508, PA5522.
L-Aspartate 4-semialdehyde <=> L-2,4-Diaminobutanoate. L-Glutamate + L-Aspartate 4-semialdehyde <=> 2-Oxoglutarate + L-2,4-Diaminobutanoate (R06977, EC 2.6.1.76). Catalysed by diaminobutyrate-2-oxoglutarate transaminase: pvdH (PA2413).
Propanoyl-CoA <=> Propenoyl-CoA. Electron-transferring flavoprotein + Propanoyl-CoA <=> Reduced electron-transferring flavoprotein + Propenoyl-CoA (R04432, EC 1.3.8.1). Catalysed by butyryl-CoA dehydrogenase: PA2552.
3-Oxopropanoate <=> Acetyl-CoA. 3-Oxopropanoate + CoA + NAD+ <=> Acetyl-CoA + CO2 + NADH + H+ (R00705, EC 1.2.1.18, 1.2.1.27). Catalysed by malonate-semialdehyde dehydrogenase (acetylating) / methylmalonate-semialdehyde dehydrogenase: PA0130, PA0747, mmsA (PA3570).
3-Oxopropanoate <=> Acetyl-CoA. 3-Oxopropanoate + CoA + NADP+ <=> Acetyl-CoA + CO2 + NADPH + H+ (R00706, EC 1.2.1.18). Catalysed by malonate-semialdehyde dehydrogenase (acetylating) / methylmalonate-semialdehyde dehydrogenase: PA0130, PA0747, mmsA.
N-Acylsphingosine <=> Sphingosine. N-Acylsphingosine + H2O <=> Fatty acid + Sphingosine (R01494, EC 3.5.1.23). Catalysed by neutral ceramidase: PA0845.
Reduced FMN <=> FMN. Reduced FMN + NAD+ <=> FMN + NADH + H+ (R05705, EC 1.5.1.36). Catalysed by flavin reductase (NADH): hpaC (PA4092).
p-Cumate <=> cis-2,3-Dihydroxy-2,3-dihydro-p-cumate. p-Cumate + Oxygen + NADH + H+ <=> cis-2,3-Dihydroxy-2,3-dihydro-p-cumate + NAD+ (R05247, EC 1.14.12.25). Catalysed by p-cumate 2,3-dioxygenase subunit alpha: PA2083; p-cumate 2,3-dioxygenase subunit beta: PA2085.
Acetoacetate <=> (R)-3-Hydroxybutanoate. (R)-3-Hydroxybutanoate + NAD+ <=> Acetoacetate + NADH + H+ (R01361, EC 1.1.1.30). Catalysed by 3-hydroxybutyrate dehydrogenase: bdhA (PA2003).
1-Dephospho-KDO2-lipid A <=> 1-PEtN-KDO2-lipid A. Phosphatidylethanolamine + 1-Dephospho-KDO2-lipid A <=> Diacylglycerol + 1-PEtN-KDO2-lipid A (R12202, EC 2.7.8.43). Catalysed by lipid A ethanolaminephosphotransferase: PA1972, PA3310.
3-Aminopropanal <=> beta-Alanine. 3-Aminopropanal + NAD+ + H2O <=> beta-Alanine + NADH + H+ (R00904, EC 1.2.1.3). Catalysed by aldehyde dehydrogenase (NAD+): PA1027, PA4899.
8-Amino-7-(carboxyamino)nonanoate <=> Dethiobiotin. 8-Amino-7-(carboxyamino)nonanoate + ATP <=> Dethiobiotin + ADP + Orthophosphate (R12934, EC 6.3.3.3). Catalysed by dethiobiotin synthetase: bioD.
CDP-4-dehydro-6-deoxy-D-glucose <=> CDP-4-dehydro-3,6-dideoxy-D-glucose. CDP-4-dehydro-3,6-dideoxy-D-glucose + NAD+ + H2O <=> CDP-4-dehydro-6-deoxy-D-glucose + NADH + H+ (R03391, EC 1.17.1.1). Catalysed by CDP-4-dehydro-6-deoxyglucose reductase, E3: PA5236.
CDP-4-dehydro-6-deoxy-D-glucose <=> CDP-4-dehydro-3,6-dideoxy-D-glucose. CDP-4-dehydro-3,6-dideoxy-D-glucose + NADP+ + H2O <=> CDP-4-dehydro-6-deoxy-D-glucose + NADPH + H+ (R03392, EC 1.17.1.1). Catalysed by CDP-4-dehydro-6-deoxyglucose reductase, E3: PA5236.
S-Adenosyl-L-homocysteine <=> L-Homocysteine. S-Adenosyl-L-homocysteine + H2O <=> Adenosine + L-Homocysteine (R00192, EC 3.13.2.1). Catalysed by adenosylhomocysteinase: sahH (PA0432).
1D-myo-Inositol 3-phosphate <=> myo-Inositol. 1D-myo-Inositol 3-phosphate + H2O <=> myo-Inositol + Orthophosphate (R01187, EC 3.1.3.25). Catalysed by myo-inositol-1(or 4)-monophosphatase: PA3818.
L-Arginine <=> Agmatine. L-Arginine <=> Agmatine + CO2 (R00566, EC 4.1.1.19). Catalysed by arginine decarboxylase: ldcA (PA1818); arginine decarboxylase: speA (PA4839).
(S)-Malate <=> Pyruvate + CO2. (S)-Malate + NADP+ <=> Pyruvate + CO2 + NADPH + H+ (R00216, EC 1.1.1.40). Catalysed by malate dehydrogenase (oxaloacetate-decarboxylating)(NADP+): PA5046.
UDP-alpha-D-galactose <=> UDP-glucose. UDP-glucose <=> UDP-alpha-D-galactose (R00291, EC 5.1.3.2). Catalysed by UDP-glucose 4-epimerase: galE (PA1384), PA4068.
sn-Glycerol 3-phosphate <=> 1-Acyl-sn-glycerol 3-phosphate. sn-Glycerol 3-phosphate + Acyl-CoA <=> 1-Acyl-sn-glycerol 3-phosphate + CoA (R00851, EC 2.3.1.15). Catalysed by glycerol-3-phosphate O-acyltransferase: plsB (PA3673).
1-Acyl-sn-glycerol 3-phosphate <=> Phosphatidate. Phosphatidate + CoA <=> 1-Acyl-sn-glycerol 3-phosphate + Acyl-CoA (R02241, EC 2.3.1.51). Catalysed by 1-acyl-sn-glycerol-3-phosphate acyltransferase: lptA (PA0005).
(S)-1-Pyrroline-5-carboxylate <=> L-Proline. L-Proline + NAD+ <=> (S)-1-Pyrroline-5-carboxylate + NADH + H+ (R01248, EC 1.5.1.2). Catalysed by pyrroline-5-carboxylate reductase: proC.
4-Aminobutanoate <=> Succinate semialdehyde. 4-Aminobutanoate + 2-Oxoglutarate <=> Succinate semialdehyde + L-Glutamate (R01648, EC 2.6.1.19). Catalysed by 5-aminovalerate/4-aminobutyrate aminotransferase: PA0266.
Succinate semialdehyde <=> Succinate. Succinate semialdehyde + NAD+ + H2O <=> Succinate + NADH + H+ (R00713, EC 1.2.1.16). Catalysed by succinate-semialdehyde dehydrogenase / glutarate-semialdehyde dehydrogenase: gabD.
Succinate semialdehyde <=> Succinate. Succinate semialdehyde + NADP+ + H2O <=> Succinate + NADPH + H+ (R00714, EC 1.2.1.16, 1.2.1.79). Catalysed by succinate-semialdehyde dehydrogenase / glutarate-semialdehyde dehydrogenase: gabD.
Prephenate <=> L-Arogenate. Oxaloacetate + L-Arogenate <=> L-Aspartate + Prephenate (R01731, EC 2.6.1.57). Catalysed by aromatic-amino-acid transaminase: phhC, PA3139.
Siroheme <=> 12,18-Didecarboxysiroheme. Siroheme <=> 12,18-Didecarboxysiroheme + 2 CO2 (R12000, EC 4.1.1.111). Catalysed by siroheme decarboxylase: PA0512, PA0513, nirL (PA0514), PA0515.
L-Arogenate <=> L-Phenylalanine. L-Arogenate <=> L-Phenylalanine + H2O + CO2 (R00691, EC 4.2.1.51, 4.2.1.91). Catalysed by cyclohexadienyl dehydratase: pheC; chorismate mutase / prephenate dehydratase: pheA.
L-Ornithine <=> Putrescine. L-Ornithine <=> Putrescine + CO2 (R00670, EC 4.1.1.17). Catalysed by ornithine decarboxylase: speC (PA4519).
Nitrite <=> Ammonia. Ammonia + 3 NADP+ + 2 H2O <=> Nitrite + 3 NADPH + 3 H+ (R00789, EC 1.7.1.4). Catalysed by nitrite reductase [NAD(P)H] small subunit: nirD; nitrite reductase [NAD(P)H] large subunit: nirB.
Thiosulfate <=> Tetrathionate. 2 Thiosulfate + 2 Ferricytochrome c <=> Tetrathionate + 2 Ferrocytochrome c (R00029, EC 1.8.2.2). Catalysed by thiosulfate dehydrogenase: PA2481.
Hexadecanoic acid <=> Palmitoyl-CoA. ATP + Hexadecanoic acid + CoA <=> AMP + Palmitoyl-CoA + Diphosphate (R01280, EC 6.2.1.3). Catalysed by long-chain-fatty-acid---CoA ligase: PA1617, fadD1 (PA3299), fadD2 (PA3300).
Ubiquinone + NADH + H+ => Ubiquinol + NAD+. Ubiquinone + NADH + H+ + 4 H+ <=> Ubiquinol + NAD+ + 4 H+ (R11945, EC 7.1.1.2). Catalysed by NADH-quinone oxidoreductase subunit A: PA1883, nuoA (PA2637); NADH-quinone oxidoreductase subunit B: nuoB (PA2638); NADH-quinone oxidoreductase subunit E: nuoE (PA2640); NADH-quinone oxidoreductase subunit F: nuoF (PA2641); NADH-quinone oxidoreductase subunit G: nuoG (PA2642); NADH-quinone oxidoreductase subunit H: nuoH (PA2643); NADH-quinone oxidoreductase subunit I: nuoI (PA2644); NADH-quinone oxidoreductase subunit J: nuoJ (PA2645); NADH-quinone oxidoreductase subunit K: nuoK (PA2646); NADH-quinone oxidoreductase subunit L: nuoL (PA2647); NADH-quinone oxidoreductase subunit M: nuoM (PA2648); NADH-quinone oxidoreductase subunit N: nuoN (PA2649); NADH-quinone oxidoreductase subunit C/D: nuoD (PA2639).
D-Ribose 5-phosphate <=> 5-Phospho-alpha-D-ribose 1-diphosphate. ATP + D-Ribose 5-phosphate <=> AMP + 5-Phospho-alpha-D-ribose 1-diphosphate (R01049, EC 2.7.6.1). Catalysed by ribose-phosphate pyrophosphokinase: prs (PA4670).
2-Oxoadipate <=> Glutaryl-CoA. 2-Oxoadipate + CoA + NAD+ <=> Glutaryl-CoA + CO2 + NADH + H+ (R01933, EC 1.2.1.-). Catalysed by dihydrolipoyl dehydrogenase: lpdG, lpdV, lpd3; 2-oxoglutarate dehydrogenase E2 component (dihydrolipoamide succinyltransferase): sucB.
3-Dehydroshikimate <=> 3,4-Dihydroxybenzoate. 3-Dehydroshikimate <=> 3,4-Dihydroxybenzoate + H2O (R01627, EC 4.2.1.118). Catalysed by 3-dehydroshikimate dehydratase: PA0242.
Malonyl-[acyl-carrier protein] + Hexadecanoyl-[acp] <=> 3-Oxostearoyl-[acp]. Hexadecanoyl-[acp] + Malonyl-[acyl-carrier protein] <=> 3-Oxostearoyl-[acp] + Acyl-carrier protein + CO2 (R07762, EC 2.3.1.179, 2.3.1.41). Catalysed by 3-oxoacyl-[acyl-carrier-protein] synthase I: PA0098, fabB; 3-oxoacyl-[acyl-carrier-protein] synthase II: fabF2, fabF1.
3-Oxostearoyl-[acp] <=> (3R)-3-Hydroxyoctadecanoyl-[acyl-carrier protein]. 3-Oxostearoyl-[acp] + NADPH + H+ <=> (3R)-3-Hydroxyoctadecanoyl-[acyl-carrier protein] + NADP+ (R07763, EC 1.1.1.100). Catalysed by 3-oxoacyl-[acyl-carrier protein] reductase: PA0182, PA1470, fabG, PA4089, speA, PA4786, PA5524.
(3R)-3-Hydroxyoctadecanoyl-[acyl-carrier protein] <=> (2E)-Octadecenoyl-[acp]. (3R)-3-Hydroxyoctadecanoyl-[acyl-carrier protein] <=> (2E)-Octadecenoyl-[acp] + H2O (R07764, EC 2.3.1.-, 4.2.1.-). Catalysed by 3-hydroxyacyl-[acyl-carrier-protein] dehydratase: fabZ.
(2E)-Octadecenoyl-[acp] <=> Octadecanoyl-[acyl-carrier protein]. (2E)-Octadecenoyl-[acp] + NADH + H+ <=> Octadecanoyl-[acyl-carrier protein] + NAD+ (R07765, EC 1.3.1.9). Catalysed by enoyl-[acyl-carrier protein] reductase I: fabI.
Retinol <=> Retinal. Retinol + NAD+ <=> Retinal + NADH + H+ (R02124, EC 1.1.1.1). Catalysed by S-(hydroxymethyl)glutathione dehydrogenase / alcohol dehydrogenase: adhC (PA3629); alcohol dehydrogenase, propanol-preferring: adhA (PA5427).
CoA <=> Acyl-carrier protein. CoA + Apo-[acyl-carrier protein] <=> Adenosine 3',5'-bisphosphate + Acyl-carrier protein (R01625, EC 2.7.8.7). Catalysed by enterobactin synthetase component D / holo-[acyl-carrier protein] synthase: pcpS (PA1165).
Acyl-carrier protein <=> Pantetheine 4'-phosphate. Acyl-carrier protein + H2O <=> Pantetheine 4'-phosphate + Apo-[acyl-carrier protein] (R01623, EC 3.1.4.14). Catalysed by acyl carrier protein phosphodiesterase: PA4353.
Pantetheine 4'-phosphate <=> Dephospho-CoA. Dephospho-CoA + H2O <=> Pantetheine 4'-phosphate + AMP (R03036, EC 3.6.1.9). Catalysed by nucleoside triphosphate diphosphatase: PA0935.
Acetoacetyl-CoA <=> Acetoacetate. Succinyl-CoA + Acetoacetate <=> Succinate + Acetoacetyl-CoA (R00410, EC 2.8.3.5). Catalysed by 3-oxoacid CoA-transferase subunit A: dhcA (PA1999); 3-oxoacid CoA-transferase subunit B: dhcB (PA2000).
Acetoacetyl-CoA <=> Acetoacetate. ATP + Acetoacetate + CoA <=> AMP + Diphosphate + Acetoacetyl-CoA (R01357, EC 6.2.1.16). Catalysed by acetoacetyl-CoA synthetase: PA1997.
Acetoacetyl-CoA <=> (S)-3-Hydroxybutanoyl-CoA. (S)-3-Hydroxybutanoyl-CoA + NADP+ <=> Acetoacetyl-CoA + NADPH + H+ (R01976, EC 1.1.1.157). Catalysed by 3-hydroxybutyryl-CoA dehydrogenase: PA1628, PA3590.
(S)-3-Hydroxybutanoyl-CoA <=> (R)-3-Hydroxybutanoyl-CoA (R03276, EC 5.1.2.3). Catalysed by 3-hydroxyacyl-CoA dehydrogenase / enoyl-CoA hydratase / 3-hydroxybutyryl-CoA epimerase: PA1737; 3-hydroxyacyl-CoA dehydrogenase / enoyl-CoA hydratase / 3-hydroxybutyryl-CoA epimerase / enoyl-CoA isomerase: faoA.
(R)-3-Hydroxybutanoyl-CoA <=> Poly-beta-hydroxybutyrate. n (R)-3-Hydroxybutanoyl-CoA <=> Poly-beta-hydroxybutyrate + n CoA (R04254, EC 2.3.1.304). Catalysed by poly[(R)-3-hydroxyalkanoate] polymerase subunit PhaC: phaC1 (PA5056), phaC2 (PA5058).
Crotonoyl-CoA <=> Butanoyl-CoA. Butanoyl-CoA + NAD+ <=> Crotonoyl-CoA + NADH + H+ (R01171, EC 1.3.1.44). Catalysed by enoyl-[acyl-carrier protein] reductase / trans-2-enoyl-CoA reductase (NAD+): PA2950.
3-Oxopropanoate <=> beta-Alanine. L-Alanine + 3-Oxopropanoate <=> Pyruvate + beta-Alanine (R00907, EC 2.6.1.18). Catalysed by beta-alanine--pyruvate transaminase: PA0132, PA5313.
Propanoyl-CoA <=> Propanoyl phosphate. Propanoyl-CoA + Orthophosphate <=> Propanoyl phosphate + CoA (R00921, EC 2.3.1.8). Catalysed by phosphate acetyltransferase: pta.
Propanoyl-CoA <=> 2-Methylacetoacetyl-CoA. Propanoyl-CoA + Acetyl-CoA <=> CoA + 2-Methylacetoacetyl-CoA (R00927, EC 2.3.1.16). Catalysed by acetyl-CoA acyltransferase: PA2940, foaB, PA3454.
Propanoyl-CoA <=> Enzyme N6-(S-propyldihydrolipoyl)lysine. Propanoyl-CoA + Enzyme N6-(dihydrolipoyl)lysine <=> CoA + Enzyme N6-(S-propyldihydrolipoyl)lysine (R10998, EC 2.3.1.168). Catalysed by 2-oxoisovalerate dehydrogenase E2 component (dihydrolipoyl transacylase): bkdB, PA3415.
2,5-Dichloro-4-oxohex-2-enedioate <=> 2,5-Dichloro-carboxymethylenebut-2-en-4-olide. 2,5-Dichloro-carboxymethylenebut-2-en-4-olide + H2O <=> 2,5-Dichloro-4-oxohex-2-enedioate (R06835, EC 3.1.1.45). Catalysed by carboxymethylenebutenolidase: PA2682.
Fumarate <=> L-Aspartate. L-Aspartate <=> Fumarate + Ammonia (R00490, EC 4.3.1.1). Catalysed by aspartate ammonia-lyase: aspA (PA5429).
L-Glutamate <=> L-Glutamine. L-Glutamine + H2O <=> L-Glutamate + Ammonia (R00256, EC 3.5.1.2, 3.5.1.38, 6.3.5.5). Catalysed by glutaminase: PA1638; carbamoyl-phosphate synthase large subunit: carB; carbamoyl-phosphate synthase small subunit: carA; glutamin-(asparagin-)ase: ansB (PA1337).
2-Oxoglutaramate <=> 2-Oxoglutarate. 2-Oxoglutaramate + H2O <=> 2-Oxoglutarate + Ammonia (R00269, EC 3.5.1.3). Catalysed by omega-amidase: PA3797.
L-Glutamate <=> D-Glutamate (R00260, EC 5.1.1.3). Catalysed by glutamate racemase: murI (PA4662).
2-Oxoglutarate <=> L-Glutamate. 2 L-Glutamate + NADP+ <=> L-Glutamine + 2-Oxoglutarate + NADPH + H+ (R00114, EC 1.4.1.13). Catalysed by glutamate synthase (NADPH) large chain: gltB; glutamate synthase (NADPH) small chain: gltD.
L-Glutamate <=> (S)-1-Pyrroline-5-carboxylate. (S)-1-Pyrroline-5-carboxylate + NAD+ + 2 H2O <=> L-Glutamate + NADH + H+ (R00707, EC 1.2.1.88). Catalysed by RHH-type transcriptional regulator, proline utilization regulon repressor / proline dehydrogenase / delta 1-pyrroline-5-carboxylate dehydrogenase: putA.
2-Oxoglutarate <=> L-Glutamate. L-Glutamate + NAD+ + H2O <=> 2-Oxoglutarate + Ammonia + NADH + H+ (R00243, EC 1.4.1.2). Catalysed by glutamate dehydrogenase: gdhB (PA3068).
Glyoxylate <=> 2-Hydroxy-3-oxopropanoate. 2 Glyoxylate <=> 2-Hydroxy-3-oxopropanoate + CO2 (R00013, EC 4.1.1.47). Catalysed by tartronate-semialdehyde synthase: gcl (PA1502).
Glyoxylate <=> Glycolate. Glycolate + NADP+ <=> Glyoxylate + NADPH + H+ (R00465, EC 1.1.1.79). Catalysed by glyoxylate/hydroxypyruvate/2-ketogluconate reductase: PA3896.
(4R)-4-Hydroxy-2-oxoglutarate <=> L-erythro-4-Hydroxyglutamate. L-erythro-4-Hydroxyglutamate + 2-Oxoglutarate <=> (4R)-4-Hydroxy-2-oxoglutarate + L-Glutamate (R05052, EC 2.6.1.1). Catalysed by aspartate aminotransferase: phhC.
L-erythro-4-Hydroxyglutamate <=> L-1-Pyrroline-3-hydroxy-5-carboxylate. L-1-Pyrroline-3-hydroxy-5-carboxylate + NAD+ + 2 H2O <=> L-erythro-4-Hydroxyglutamate + NADH + H+ (R04444, EC 1.2.1.88). Catalysed by RHH-type transcriptional regulator, proline utilization regulon repressor / proline dehydrogenase / delta 1-pyrroline-5-carboxylate dehydrogenase: putA.
L-erythro-4-Hydroxyglutamate <=> L-1-Pyrroline-3-hydroxy-5-carboxylate. L-1-Pyrroline-3-hydroxy-5-carboxylate + NADP+ + 2 H2O <=> L-erythro-4-Hydroxyglutamate + NADPH + H+ (R04445, EC 1.2.1.88). Catalysed by RHH-type transcriptional regulator, proline utilization regulon repressor / proline dehydrogenase / delta 1-pyrroline-5-carboxylate dehydrogenase: putA.
L-erythro-4-Hydroxyglutamate <=> L-4-Hydroxyglutamate semialdehyde. L-erythro-4-Hydroxyglutamate + NADH + H+ <=> L-4-Hydroxyglutamate semialdehyde + NAD+ + H2O (R05051, EC 1.2.1.88). Catalysed by RHH-type transcriptional regulator, proline utilization regulon repressor / proline dehydrogenase / delta 1-pyrroline-5-carboxylate dehydrogenase: putA.
Glyoxylate <=> Glycolate. Glycolate + Acceptor <=> Glyoxylate + Reduced acceptor (R00476, EC 1.1.99.14). Catalysed by glycolate dehydrogenase FAD-linked subunit: glcD; glycolate dehydrogenase FAD-binding subunit: glcE; glycolate dehydrogenase iron-sulfur subunit: glcF.
Pyridoxine <=> Pyridoxine phosphate. ATP + Pyridoxine <=> ADP + Pyridoxine phosphate (R01909, EC 2.7.1.35). Catalysed by pyridoxine kinase: pdxY (PA5516).
Hydroxypyruvate <=> 2-Hydroxy-3-oxopropanoate (R01394, EC 5.3.1.22). Catalysed by hydroxypyruvate isomerase: PA1501.
Glycine <=> L-Threonine. L-Threonine <=> Glycine + Acetaldehyde (R00751, EC 4.1.2.48). Catalysed by threonine aldolase: PA0902, ltaA (PA5413).
Glycine <=> Hydrogen cyanide. Glycine + 2 Acceptor <=> Hydrogen cyanide + CO2 + 2 Reduced acceptor (R05704, EC 1.4.99.5). Catalysed by hydrogen cyanide synthase HcnA: hcnA (PA2193); hydrogen cyanide synthase HcnB: hcnB (PA2194); hydrogen cyanide synthase HcnC: hcnC (PA2195).
Ammonia <=> Hydroxylamine. Ammonia + NAD+ + H2O <=> Hydroxylamine + NADH + H+ (R00143, EC 1.7.99.1). Catalysed by nitrite reductase (NO-forming) / hydroxylamine reductase: nirS.
Ammonia <=> Carbamoyl phosphate. ATP + Ammonia + HCO3- <=> ADP + Carbamoyl phosphate + H2O (R00150, EC 2.7.2.2). Catalysed by carbamate kinase: arcC (PA5173).
Oxaloacetate <=> Pyruvate. Oxaloacetate <=> Pyruvate + CO2 (R00217, EC 4.1.1.112). Catalysed by oxaloacetate decarboxylase: PA4872.
Pyruvate <=> (S)-Lactate. (S)-Lactate + 2 Ferricytochrome c <=> Pyruvate + 2 Ferrocytochrome c + 2 H+ (R00196, EC 1.1.2.3). Catalysed by L-lactate dehydrogenase (cytochrome): lldA (PA2382), lldD (PA4771).
Acetate <=> Acetyl-CoA. ATP + Acetate + CoA <=> ADP + Acetyl-CoA + Orthophosphate (R00229, EC 6.2.1.13). Catalysed by acetate---CoA ligase (ADP-forming): pauA (PA1017), PA4978.
Acetate <=> Acetyl adenylate. ATP + Acetate <=> Diphosphate + Acetyl adenylate (R00316, EC 6.2.1.1). Catalysed by acetyl-CoA synthetase: acsA, PA2555, acsB.
Acetyl adenylate <=> Acetyl-CoA. Acetyl adenylate + CoA <=> AMP + Acetyl-CoA (R00236, EC 6.2.1.1). Catalysed by acetyl-CoA synthetase: acsA, PA2555, acsB.
Acetaldehyde <=> Acetate. Acetaldehyde + NAD+ + H2O <=> Acetate + NADH + H+ (R00710, EC 1.2.1.3). Catalysed by aldehyde dehydrogenase (NAD+): PA1027, PA4899; alcohol / (R,R)-butanediol / aldehyde dehydrogenase: PA2119.
Acetaldehyde <=> Acetate. Acetaldehyde + NADP+ + H2O <=> Acetate + NADPH + H+ (R00711, EC 1.2.1.-). Catalysed by aldehyde dehydrogenase: exaC (PA1984), PA4022.
Acetaldehyde <=> Phosphonoacetaldehyde. Phosphonoacetaldehyde + H2O <=> Acetaldehyde + Orthophosphate (R00747, EC 3.11.1.1). Catalysed by phosphonoacetaldehyde hydrolase: phnX (PA1311).
Methylphosphonate <=> alpha-D-Ribose 1-methylphosphonate 5-triphosphate. ATP + Methylphosphonate <=> alpha-D-Ribose 1-methylphosphonate 5-triphosphate + Adenine (R10185, EC 2.7.8.37). Catalysed by alpha-D-ribose 1-methylphosphonate 5-triphosphate synthase subunit PhnL: PA3375; alpha-D-ribose 1-methylphosphonate 5-triphosphate synthase subunit PhnI: PA3378; alpha-D-ribose 1-methylphosphonate 5-triphosphate synthase subunit PhnH: PA3379; alpha-D-ribose 1-methylphosphonate 5-triphosphate synthase subunit PhnG: PA3380.
alpha-D-Ribose 1-methylphosphonate 5-triphosphate <=> alpha-D-Ribose 1-methylphosphonate 5-phosphate. alpha-D-Ribose 1-methylphosphonate 5-triphosphate + H2O <=> alpha-D-Ribose 1-methylphosphonate 5-phosphate + Diphosphate (R10186, EC 3.6.1.63). Catalysed by alpha-D-ribose 1-methylphosphonate 5-triphosphate diphosphatase: PA3374.
alpha-D-Ribose 1-methylphosphonate 5-phosphate <=> alpha-D-Ribose 1,2-cyclic phosphate 5-phosphate. alpha-D-Ribose 1-methylphosphonate 5-phosphate + S-Adenosyl-L-methionine + Reduced acceptor <=> alpha-D-Ribose 1,2-cyclic phosphate 5-phosphate + Methane + L-Methionine + 5'-Deoxyadenosine + Acceptor (R10204, EC 4.7.1.1). Catalysed by alpha-D-ribose 1-methylphosphonate 5-phosphate C-P lyase: PA3377.
alpha-D-Ribose 1,2-cyclic phosphate 5-phosphate <=> D-Ribose 1,5-bisphosphate. alpha-D-Ribose 1,2-cyclic phosphate 5-phosphate + H2O <=> D-Ribose 1,5-bisphosphate (R10205, EC 3.1.4.55). Catalysed by phosphoribosyl 1,2-cyclic phosphate phosphodiesterase: PA3372.
D-Ribose 1,5-bisphosphate <=> 5-Phospho-alpha-D-ribose 1-diphosphate. D-Ribose 1,5-bisphosphate + ATP <=> 5-Phospho-alpha-D-ribose 1-diphosphate + ADP (R06836, EC 2.7.4.23). Catalysed by ribose 1,5-bisphosphokinase: PA3373.
(R)-Lactate <=> Methylglyoxal. (R)-Lactate <=> Methylglyoxal + H2O (R09796, EC 4.2.1.130). Catalysed by D-lactate dehydratase / protein deglycase: PA1135.
Acetyl phosphate <=> Acetate. Acetyl phosphate + H2O <=> Acetate + Orthophosphate (R00317, EC 3.6.1.7). Catalysed by acylphosphatase: PA0954.
Pyruvate <=> Acetyl-CoA. Pyruvate + CoA + NAD+ <=> Acetyl-CoA + CO2 + NADH + H+ (R00209, EC 1.2.1.104). Catalysed by pyruvate dehydrogenase E1 component: aceE (PA5015); dihydrolipoyl dehydrogenase: lpdG, lpdV, lpd3; pyruvate dehydrogenase E2 component (dihydrolipoyllysine-residue acetyltransferase): PA4152, aceF (PA5016).
Pyruvate <=> (R)-Lactate. (R)-Lactate + Acceptor <=> Pyruvate + Reduced acceptor (R00297, EC 1.1.99.6). Catalysed by D-lactate dehydrogenase: PA4772.
Pyruvate <=> (R)-Lactate. (R)-Lactate + NAD+ <=> Pyruvate + NADH + H+ (R00704, EC 1.1.1.28). Catalysed by D-lactate dehydrogenase: ldhA (PA0927).
Pyruvate <=> L-Cysteine. L-Cysteine + H2O <=> Hydrogen sulfide + Pyruvate + Ammonia (R00782, EC 4.4.1.1). Catalysed by cystathionine gamma-lyase: PA0400.
L-Cystine <=> Thiocysteine. L-Cystine + H2O <=> Pyruvate + Ammonia + Thiocysteine (R02408, EC 4.4.1.1). Catalysed by cystathionine gamma-lyase: PA0400.
L-Cysteate <=> 3-Sulfopyruvate. L-Cysteate + 2-Oxoglutarate <=> 3-Sulfopyruvate + L-Glutamate (R02433, EC 2.6.1.1). Catalysed by aspartate aminotransferase: phhC.
D-Alanine <=> D-Alanyl-D-alanine. ATP + 2 D-Alanine <=> ADP + Orthophosphate + D-Alanyl-D-alanine (R01150, EC 6.3.2.4). Catalysed by D-alanine-D-alanine ligase: ddlA (PA4201), ddlB (PA4410).
Pyruvate <=> Mercaptopyruvate. Mercaptopyruvate + Thioredoxin <=> Hydrogen sulfide + Pyruvate + Thioredoxin disulfide (R03105, EC 2.8.1.2). Catalysed by thiosulfate/3-mercaptopyruvate sulfurtransferase: PA1292, rhdA (PA4956).
Pyruvate <=> Acetate. Pyruvate + Ubiquinone + H2O <=> Acetate + Ubiquinol + CO2 (R03145, EC 1.2.5.1). Catalysed by pyruvate dehydrogenase (quinone): PA2108, poxB (PA5297).
3-Sulfinylpyruvate <=> 3-Sulfino-L-alanine. 3-Sulfino-L-alanine + 2-Oxoglutarate <=> 3-Sulfinylpyruvate + L-Glutamate (R02619, EC 2.6.1.1). Catalysed by aspartate aminotransferase: phhC.
L-Cysteine + [Enzyme]-cysteine <=> [Enzyme]-S-sulfanylcysteine. [Enzyme]-cysteine + L-Cysteine <=> [Enzyme]-S-sulfanylcysteine + L-Alanine (R07460, EC 2.8.1.7). Catalysed by cysteine desulfurase: PA2062, iscS (PA3814).
Mercaptopyruvate <=> L-Cysteine. L-Cysteine + 2-Oxoglutarate <=> Mercaptopyruvate + Glutamate (R00896, EC 2.6.1.1). Catalysed by aspartate aminotransferase: phhC.
Phosphoenolpyruvate <=> Pyruvate. Nucleoside triphosphate + Pyruvate <=> NDP + Phosphoenolpyruvate (R02320, EC 2.7.1.40). Catalysed by pyruvate kinase: pykF, pykA.
Oxaloacetate <=> L-Aspartate. L-Aspartate + H2O + Oxygen <=> Oxaloacetate + Ammonia + Hydrogen peroxide (R00357, EC 1.4.3.16). Catalysed by L-aspartate oxidase: nadB.
Glyoxylate <=> Glycolate. Glycolate + NAD+ <=> Glyoxylate + NADH + H+ (R00717, EC 1.1.1.29). Catalysed by glycerate dehydrogenase: hprA.
2-Oxoglutarate <=> Succinyl-CoA. 2-Oxoglutarate + CoA + NAD+ <=> Succinyl-CoA + CO2 + NADH + H+ (R08549, EC 1.2.1.105). Catalysed by 2-oxoglutarate dehydrogenase E1 component: sucA; dihydrolipoyl dehydrogenase: lpdG, lpdV, lpd3; 2-oxoglutarate dehydrogenase E2 component (dihydrolipoamide succinyltransferase): sucB.
D-Glutamate <=> D-Glutamine. D-Glutamine + H2O <=> D-Glutamate + Ammonia (R01579, EC 3.5.1.2, 3.5.1.38). Catalysed by glutaminase: PA1638; glutamin-(asparagin-)ase: ansB.
(3S)-Citramalyl-CoA <=> Itaconyl-CoA. (3S)-Citramalyl-CoA <=> Itaconyl-CoA + H2O (R02491, EC 4.2.1.56). Catalysed by itaconyl-CoA hydratase / mesaconyl-C4 CoA hydratase: PA0878.
(3S)-Citramalyl-CoA <=> (S)-2-Methylmalate. Succinyl-CoA + (S)-2-Methylmalate <=> Succinate + (3S)-Citramalyl-CoA (R03154, EC 2.8.3.22). Catalysed by itaconate CoA-transferase: PA0882.
Long-chain acyl-[acyl-carrier protein] <=> 5'-Methylthioadenosine. Acyl-[acyl-carrier protein] + S-Adenosyl-L-methionine <=> Acyl-carrier protein + 5'-Methylthioadenosine + N-Acyl-L-homoserine lactone (R08940, EC 2.3.1.184). Catalysed by acyl homoserine lactone synthase: lasI (PA1432); acyl homoserine lactone synthase: rhlI (PA3476).
5'-Methylthioadenosine <=> 5'-S-Methyl-5'-thioinosine. 5'-Methylthioadenosine + H2O <=> 5'-S-Methyl-5'-thioinosine + Ammonia (R09660, EC 3.5.4.31). Catalysed by 5-methylthioadenosine/S-adenosylhomocysteine deaminase: PA3170.
5'-S-Methyl-5'-thioinosine <=> S-Methyl-5-thio-D-ribose 1-phosphate. 5'-S-Methyl-5'-thioinosine + Orthophosphate <=> Hypoxanthine + S-Methyl-5-thio-D-ribose 1-phosphate (R09668, EC 2.4.2.44). Catalysed by 5'-methylthioinosine phosphorylase: PA3004.
Succinate semialdehyde <=> 2,4-Dihydroxyhept-2-enedioate. Succinate semialdehyde + Pyruvate <=> 2,4-Dihydroxyhept-2-enedioate (R01647, EC 4.1.2.52). Catalysed by 4-hydroxy-2-oxoheptanedioate aldolase: PA4128.
2-Methylpropanoyl-CoA <=> 2-Methylprop-2-enoyl-CoA. 2-Methylpropanoyl-CoA + Acceptor <=> 2-Methylprop-2-enoyl-CoA + Reduced acceptor (R02661, EC 1.3.8.1, 1.3.8.7). Catalysed by butyryl-CoA dehydrogenase: PA2552; acyl-CoA dehydrogenase: PA0879, PA1535, PA2550, PA3593, PA4979, PA4994.
2-Methylprop-2-enoyl-CoA <=> (S)-3-Hydroxyisobutyryl-CoA. 2-Methylprop-2-enoyl-CoA + H2O <=> (S)-3-Hydroxyisobutyryl-CoA (R04224, EC 4.2.1.17). Catalysed by enoyl-CoA hydratase: PA1629, PA1748, PA1821, PA3426, PA3591; 3-hydroxyacyl-CoA dehydrogenase / enoyl-CoA hydratase / 3-hydroxybutyryl-CoA epimerase: PA1737; 3-hydroxyacyl-CoA dehydrogenase / enoyl-CoA hydratase / 3-hydroxybutyryl-CoA epimerase / enoyl-CoA isomerase: faoA.
(S)-3-Hydroxyisobutyrate <=> (S)-Methylmalonate semialdehyde. (S)-3-Hydroxyisobutyrate + NAD+ <=> (S)-Methylmalonate semialdehyde + NADH + H+ (R05066, EC 1.1.1.31). Catalysed by 3-hydroxyisobutyrate dehydrogenase: PA1576, PA3312, mmsB (PA3569).
(S)-Methylmalonate semialdehyde <=> Propanoyl-CoA. (S)-Methylmalonate semialdehyde + CoA + NAD+ <=> Propanoyl-CoA + CO2 + NADH + H+ (R00935, EC 1.2.1.27). Catalysed by malonate-semialdehyde dehydrogenase (acetylating) / methylmalonate-semialdehyde dehydrogenase: PA0130, PA0747, mmsA.
(S)-Methylmalonate semialdehyde <=> Methylmalonate. (S)-Methylmalonate semialdehyde + NAD+ + H2O <=> Methylmalonate + NADH + H+ (R03869, EC 1.2.1.3). Catalysed by aldehyde dehydrogenase (NAD+): PA1027, PA4899.
(S)-Methylmalonate semialdehyde <=> L-3-Aminoisobutanoate. L-Alanine + (S)-Methylmalonate semialdehyde <=> Pyruvate + L-3-Aminoisobutanoate (R04187, EC 2.6.1.18). Catalysed by beta-alanine--pyruvate transaminase: PA0132, PA5313.
2-Methylpropanoyl-CoA <=> [Dihydrolipoyllysine-residue (2-methylpropanoyl)transferase] S-(2-methylpropanoyl)dihydrolipoyllysine. 2-Methylpropanoyl-CoA + Enzyme N6-(dihydrolipoyl)lysine <=> CoA + [Dihydrolipoyllysine-residue (2-methylpropanoyl)transferase] S-(2-methylpropanoyl)dihydrolipoyllysine (R02662, EC 2.3.1.168). Catalysed by 2-oxoisovalerate dehydrogenase E2 component (dihydrolipoyl transacylase): bkdB, PA3415.
D-Phenylalanine <=> Phenylpyruvate. D-Phenylalanine + H2O + Quinone <=> Phenylpyruvate + Ammonia + Hydroquinone (R01374, EC 1.4.5.1). Catalysed by D-amino-acid dehydrogenase: PA5084, dadA (PA5304).

This pathway is Metabolic pathways - Pseudomonas aeruginosa PAO1.
KEGG pathway pae01100
